Transport, Inner Membrane in Acetoanaerobium sticklandii DSM 519
Subsystem of EMBL GEMs Acetoanaerobium sticklandii DSM 519, a genome-scale metabolic model of Acetoanaerobium sticklandii DSM 519. It holds 54 reactions and 30 genes.
The model file names no subsystems; reactions are grouped by the subsystem or pathway that their identifiers have in BiGG, VMH, KEGG or MetaCyc, so a group may be only a fragment of its pathway.

reaction | equation | compartment | EC | gene rule | PMID
1,2 diacylglycerol transport via flipping (periplasm to cytoplasm, n-C14:0) | 1,2-Diacyl-sn-glycerol (ditetradecanoyl, n-C14:0) [periplasm] -> 1,2-Diacyl-sn-glycerol (ditetradecanoyl, n-C14:0) [cytosol] | several | - | - | -
1,4-alpha-D-glucan transport via ABC system (periplasm) | ATP [cytosol] + H2O [cytosol] + 1,4-alpha-D-glucan [periplasm] -> 1,4-alpha-D-glucan [cytosol] + ADP [cytosol] + H+ [cytosol] + Phosphate [cytosol] | several | - | - | -
2-Acyl-sn-glycero-3-phosphoethanolamine (n-C12:0) transporter via facilitated diffusion (periplasm) | 2-Acyl-sn-glycero-3-phosphoethanolamine (n-C12:0) [periplasm] -> 2-Acyl-sn-glycero-3-phosphoethanolamine (n-C12:0) [cytosol] | several | - | - | -
2-Acyl-sn-glycero-3-phosphoethanolamine (n-C14:0) transporter via facilitated diffusion (periplasm) | 2-Acyl-sn-glycero-3-phosphoethanolamine (n-C14:0) [periplasm] -> 2-Acyl-sn-glycero-3-phosphoethanolamine (n-C14:0) [cytosol] | several | - | - | -
2-Acyl-sn-glycero-3-phosphoethanolamine (n-C14:1) transporter via facilitated diffusion (periplasm) | 2-Acyl-sn-glycero-3-phosphoethanolamine (n-C14:1) [periplasm] -> 2-Acyl-sn-glycero-3-phosphoethanolamine (n-C14:1) [cytosol] | several | - | - | -
2-Acyl-sn-glycero-3-phosphoethanolamine (n-C16:0) transporter via facilitated diffusion (periplasm) | 2-Acyl-sn-glycero-3-phosphoethanolamine (n-C16:0) [periplasm] -> 2-Acyl-sn-glycero-3-phosphoethanolamine (n-C16:0) [cytosol] | several | - | - | -
2-Acyl-sn-glycero-3-phosphoethanolamine (n-C16:1) transporter via facilitated diffusion (periplasm) | 2-Acyl-sn-glycero-3-phosphoethanolamine (n-C16:1) [periplasm] -> 2-Acyl-sn-glycero-3-phosphoethanolamine (n-C16:1) [cytosol] | several | - | - | -
2-Acyl-sn-glycero-3-phosphoethanolamine (n-C18:1) transporter via facilitated diffusion (periplasm) | 2-Acyl-sn-glycero-3-phosphoethanolamine (n-C18:1) [periplasm] -> 2-Acyl-sn-glycero-3-phosphoethanolamine (n-C18:1) [cytosol] | several | - | - | -
2-Acyl-sn-glycero-3-phosphoglycerol (n-C16:0) transporter via facilitated diffusion (periplasm) | 2-Acyl-sn-glycero-3-phosphoglycerol (n-C16:0) [periplasm] -> 2-Acyl-sn-glycero-3-phosphoglycerol (n-C16:0) [cytosol] | several | - | - | -
2-Acyl-sn-glycero-3-phosphoglycerol (n-C16:1) transporter via facilitated diffusion (periplasm) | 2-Acyl-sn-glycero-3-phosphoglycerol (n-C16:1) [periplasm] -> 2-Acyl-sn-glycero-3-phosphoglycerol (n-C16:1) [cytosol] | several | - | - | -
4 hydroxyphenylacetate transport in via proton symport periplasm | H+ [periplasm] + 4-Hydroxyphenylacetate [periplasm] -> H+ [cytosol] + 4-Hydroxyphenylacetate [cytosol] | several | - | WP_013361413.1 | -
Adenine transport via proton symport (reversible) (periplasm) | Adenine [periplasm] + H+ [periplasm] <-> Adenine [cytosol] + H+ [cytosol] | several | - | WP_013360555.1 | -
L-asparagine reversible transport via proton symport (periplasm) | L-Asparagine [periplasm] + H+ [periplasm] <-> L-Asparagine [cytosol] + H+ [cytosol] | several | - | WP_013360963.1 | -
L-aspartate transport in via proton symport (periplasm) | L-Aspartate [periplasm] + H+ [periplasm] -> L-Aspartate [cytosol] + H+ [cytosol] | several | - | WP_013360823.1 | -
D-arabinose transport via proton antiport (periplasm) | H+ [periplasm] + D Arabinose [cytosol] -> H+ [cytosol] + D Arabinose [periplasm] | several | - | WP_013362622.1 | -
Enterochelin transport (secretion) | Enterochelin [cytosol] + H+ [periplasm] -> H+ [cytosol] + Enterochelin [periplasm] | several | - | WP_013362703.1 or WP_013362740.1 | -
L-glutamate transport via proton symport, reversible (periplasm) | L-Glutamate [periplasm] + H+ [periplasm] <-> L-Glutamate [cytosol] + H+ [cytosol] | several | - | WP_013360823.1 | -
Glycerol transport via channel (periplasm) | Glycerol [cytosol] <-> Glycerol [periplasm] | several | - | none (spontaneous) | -
Guanine transport in via proton symport (periplasm) | Guanine [periplasm] + H+ [periplasm] -> Guanine [cytosol] + H+ [cytosol] | several | - | WP_013360555.1 | -
Bicarbonate transport (Na/HCO3 cotransport periplasme) | Sodium [periplasm] + Bicarbonate [periplasm] -> Bicarbonate [cytosol] + Sodium [cytosol] | several | - | WP_013362265.1 | -
H2O transport via diffusion (periplasm) | H2O [periplasm] <-> H2O [cytosol] | several | - | none (spontaneous) | -
Hypoxanthine transport in via proton symport (periplasm) | H+ [periplasm] + Hypoxanthine [periplasm] -> H+ [cytosol] + Hypoxanthine [cytosol] | several | - | WP_013360555.1 | -
L-alanyl-L-glutamate transport in via proton symport (periplasm) | L-alanine-L-glutamate [periplasm] + H+ [periplasm] -> L-alanine-L-glutamate [cytosol] + H+ [cytosol] | several | - | WP_013360615.1 | -
Oxalate:Formate antiporter (periplasm) | Formate [cytosol] + Oxalate [periplasm] <-> Oxalate [cytosol] + Formate [periplasm] | several | - | WP_013361142.1 | -
Phosphatidate transport via ABC system (n-C14:0, periplasm) | ATP [cytosol] + H2O [cytosol] + 1,2-ditetradecanoyl-sn-glycerol 3-phosphate [cytosol] -> ADP [cytosol] + H+ [cytosol] + Phosphate [cytosol] + 1,2-ditetradecanoyl-sn-glycerol 3-phosphate [periplasm] | several | - | WP_013360318.1 or WP_013360513.1 | -
Phenylacetic acid transport via sodium symport MSF | Sodium [periplasm] + Phenylacetic acid [periplasm] <-> Sodium [cytosol] + Phenylacetic acid [cytosol] | several | - | - | -
Phosphatidylethanolamine transport via ABC system (n-C12:0, periplasm) | ATP [cytosol] + H2O [cytosol] + Phosphatidylethanolamine (didodecanoyl, n-C12:0) [cytosol] -> ADP [cytosol] + H+ [cytosol] + Phosphate [cytosol] + Phosphatidylethanolamine (didodecanoyl, n-C12:0) [periplasm] | several | - | WP_013360318.1 or WP_013360513.1 | -
Phosphatidylethanolamine transport via ABC system (n-C14:0, periplasm) | ATP [cytosol] + H2O [cytosol] + Phosphatidylethanolamine (ditetradecanoyl, n-C14:0) [cytosol] -> ADP [cytosol] + H+ [cytosol] + Phosphate [cytosol] + Phosphatidylethanolamine (ditetradecanoyl, n-C14:0) [periplasm] | several | - | WP_013360318.1 or WP_013360513.1 | -
Phosphatidylethanolamine transport via ABC system (n-C14:1, periplasm) | ATP [cytosol] + H2O [cytosol] + Phosphatidylethanolamine (ditetradec-7-enoyl, n-C14:1) [cytosol] -> ADP [cytosol] + H+ [cytosol] + Phosphate [cytosol] + Phosphatidylethanolamine (ditetradec-7-enoyl, n-C14:1) [periplasm] | several | - | WP_013360318.1 or WP_013360513.1 | -
Phosphatidylethanolamine transport via ABC system (n-C16:0, periplasm) | ATP [cytosol] + H2O [cytosol] + Phosphatidylethanolamine (dihexadecanoyl, n-C16:0) [cytosol] -> ADP [cytosol] + H+ [cytosol] + Phosphate [cytosol] + Phosphatidylethanolamine (dihexadecanoyl, n-C16:0) [periplasm] | several | - | WP_013360318.1 or WP_013360513.1 | -
Phosphatidylethanolamine transport via ABC system (n-C16:1, periplasm) | ATP [cytosol] + H2O [cytosol] + Phosphatidylethanolamine (dihexadec-9enoyl, n-C16:1) [cytosol] -> ADP [cytosol] + H+ [cytosol] + Phosphate [cytosol] + Phosphatidylethanolamine (dihexadec-9enoyl, n-C16:1) [periplasm] | several | - | WP_013360318.1 or WP_013360513.1 | -
Phosphatidylethanolamine transport via ABC system (n-C18:1, periplasm) | ATP [cytosol] + H2O [cytosol] + Phosphatidylethanolamine (dioctadec-11-enoyl, n-C18:1) [cytosol] -> ADP [cytosol] + H+ [cytosol] + Phosphate [cytosol] + Phosphatidylethanolamine (dioctadec-11-enoyl, n-C18:1) [periplasm] | several | - | WP_013360318.1 or WP_013360513.1 | -
Phosphatidylglycerol transport via ABC system (n-C12:0, periplasm) | ATP [cytosol] + H2O [cytosol] + Phosphatidylglycerol (didodecanoyl, n-C12:0) [cytosol] -> ADP [cytosol] + H+ [cytosol] + Phosphate [cytosol] + Phosphatidylglycerol (didodecanoyl, n-C12:0) [periplasm] | several | - | WP_013360318.1 or WP_013360513.1 | -
Phosphatidylglycerol transport via ABC system (n-C16:0, periplasm) | ATP [cytosol] + H2O [cytosol] + Phosphatidylglycerol (dihexadecanoyl, n-C16:0) [cytosol] -> ADP [cytosol] + H+ [cytosol] + Phosphate [cytosol] + Phosphatidylglycerol (dihexadecanoyl, n-C16:0) [periplasm] | several | - | WP_013360318.1 or WP_013360513.1 | -
Phosphatidylglycerol transport via ABC system (n-C16:1, periplasm) | ATP [cytosol] + H2O [cytosol] + Phosphatidylglycerol (dihexadec-9-enoyl, n-C16:1) [cytosol] -> ADP [cytosol] + H+ [cytosol] + Phosphate [cytosol] + Phosphatidylglycerol (dihexadec-9-enoyl, n-C16:1) [periplasm] | several | - | WP_013360318.1 or WP_013360513.1 | -
Phosphatidylglycerol transport via ABC system (n-C18:0, periplasm) | ATP [cytosol] + H2O [cytosol] + Phosphatidylglycerol (dioctadecanoyl, n-C18:0) [cytosol] -> ADP [cytosol] + H+ [cytosol] + Phosphate [cytosol] + Phosphatidylglycerol (dioctadecanoyl, n-C18:0) [periplasm] | several | - | WP_013360318.1 or WP_013360513.1 | -
Phosphatidylglycerol transport via ABC system (n-C18:1, periplasm) | ATP [cytosol] + H2O [cytosol] + Phosphatidylglycerol (dioctadec-11-enoyl, n-C18:1) [cytosol] -> ADP [cytosol] + H+ [cytosol] + Phosphate [cytosol] + Phosphatidylglycerol (dioctadec-11-enoyl, n-C18:1) [periplasm] | several | - | WP_013360318.1 or WP_013360513.1 | -
Phosphatidylglycerophosphate transport via ABC system (n-C16:1, periplasm) | ATP [cytosol] + H2O [cytosol] + Phosphatidylglycerophosphate (dihexadec-9-enoyl, n-C16:1) [cytosol] -> ADP [cytosol] + H+ [cytosol] + Phosphate [cytosol] + Phosphatidylglycerophosphate (dihexadec-9-enoyl, n-C16:1) [periplasm] | several | - | WP_013360318.1 or WP_013360513.1 | -
Protoheme transport via ABC system (periplasm) | ATP [cytosol] + H2O [cytosol] + Protoheme [cytosol] -> ADP [cytosol] + H+ [cytosol] + Phosphate [cytosol] + Protoheme [periplasm] | several | 3.6.3.41 | - | -
Phosphate transport in via three Na+ symporter (periplasm) | 3 Sodium [periplasm] + Phosphate [periplasm] -> 3 Sodium [cytosol] + Phosphate [cytosol] | several | - | - | -
Inorganic diphosphatase (one proton translocation) (periplasm) | H2O [cytosol] + Diphosphate [cytosol] -> 2 Phosphate [cytosol] + H+ [periplasm] | several | 3.6.1.1 | WP_013360867.1 | -
Putrescine transport via ABC system (periplasm) | ATP [cytosol] + H2O [cytosol] + Putrescine [periplasm] -> ADP [cytosol] + H+ [cytosol] + Phosphate [cytosol] + Putrescine [cytosol] | several | 3.6.3.31 | WP_013361639.1 or (WP_013360298.1 and WP_013361415.1 and WP_013361417.1 and WP_041487169.1) | -
D-ribose transport via ABC system (periplasm) | ATP [cytosol] + H2O [cytosol] + D-Ribose [periplasm] -> ADP [cytosol] + H+ [cytosol] + Phosphate [cytosol] + D-Ribose [cytosol] | several | 3.6.3.17 | WP_013360905.1 or (WP_013360990.1 and WP_013360992.1 and WP_013362620.1 and WP_041487343.1) or (WP_013360990.1 and WP_013362617.1 and WP_013362620.1 and WP_041487343.1) | -
L-serine via sodium symport (periplasm) | Sodium [periplasm] + L-Serine [periplasm] -> Sodium [cytosol] + L-Serine [cytosol] | several | - | WP_013360258.1 | -
L-threonine  via sodium symport (periplasm) | Sodium [periplasm] + L-Threonine [periplasm] -> Sodium [cytosol] + L-Threonine [cytosol] | several | - | WP_013360258.1 | -
D-xylose transport via ABC system (periplasm) | ATP [cytosol] + H2O [cytosol] + D-Xylose [periplasm] -> ADP [cytosol] + H+ [cytosol] + Phosphate [cytosol] + D-Xylose [cytosol] | several | - | WP_013360760.1 and WP_013360762.1 and WP_013360763.1 | -
L-cysteine uptake via ABC system (periplasm) | ATP [cytosol] + H2O [cytosol] + L-Cysteine [periplasm] -> ADP [cytosol] + L-Cysteine [cytosol] + H+ [cytosol] + Phosphate [cytosol] | several | 3.6.3.21 | - | -
L-cysteine export via facilitated transport | L-Cysteine [cytosol] -> L-Cysteine [periplasm] | several | - | WP_013361229.1 | -
Glutathione export via ABC system (cytoplasm to periplasm) | ATP [cytosol] + Reduced glutathione [cytosol] + H2O [cytosol] -> ADP [cytosol] + H+ [cytosol] + Phosphate [cytosol] + Reduced glutathione [periplasm] | several | - | WP_013360513.1 | -
Reduced glutathione via ABC system (periplasm) | ATP [cytosol] + H2O [cytosol] + Reduced glutathione [periplasm] -> ADP [cytosol] + Reduced glutathione [cytosol] + H+ [cytosol] + Phosphate [cytosol] | several | - | - | -
Indole transport via proton symport, irreversible (periplasm) | H+ [cytosol] + Indole [cytosol] -> H+ [periplasm] + Indole [periplasm] | several | - | WP_013360679.1 | -
Indole transport via proton symport, reversible (periplasm) | H+ [periplasm] + Indole [periplasm] <-> H+ [cytosol] + Indole [cytosol] | several | - | - | -
Spermidine transport via ABC system (periplasm) | ATP [cytosol] + H2O [cytosol] + Spermidine [periplasm] -> ADP [cytosol] + H+ [cytosol] + Phosphate [cytosol] + Spermidine [cytosol] | several | 3.6.3.31 | WP_013360298.1 and WP_013361415.1 and WP_013361417.1 and WP_041487169.1 | -
Spermidine transport out via proton antiport (periplasm) | Spermidine [cytosol] + H+ [periplasm] -> H+ [cytosol] + Spermidine [periplasm] | several | - | - | -